Cardiolipin Biosynthesis CL(a-13:0/a-13:0/a-13:0/i-24:0)[rac] (SMP0356193, PW361992)

Organism: Homo sapiens
Category: Metabolite Pathway / Metabolic

Summary
Cardiolipin (CL) is an important component of the inner mitochondrial membrane where it constitutes about 20% of the total lipid composition. It is essential for the optimal function of numerous enzymes that are involved in mitochondrial energy metabolism (Wikipedia). Cardiolipin biosynthesis occurs mainly in the mitochondria, but there also exists an alternative synthesis route for CDP-diacylglycerol that takes place in the endoplasmic reticulum. This second route may supplement this pathway. All membrane-localized enzymes are coloured dark green in the image. First, dihydroxyacetone phosphate (or glycerone phosphate) from glycolysis is used by the cytosolic enzyme glycerol-3-phosphate dehydrogenase [NAD(+)] to synthesize sn-glycerol 3-phosphate. Second, the mitochondrial outer membrane enzyme glycerol-3-phosphate acyltransferase esterifies an acyl-group to the sn-1 position of sn-glycerol 3-phosphate to form 1-acyl-sn-glycerol 3-phosphate (lysophosphatidic acid or LPA). Third, the enzyme 1-acyl-sn-glycerol-3-phosphate acyltransferase converts LPA into phosphatidic acid (PA or 1,2-diacyl-sn-glycerol 3-phosphate) by esterifying an acyl-group to the sn-2 position of the glycerol backbone. PA is then transferred to the inner mitochondrial membrane to continue cardiolipin synthesis. Fourth, magnesium-dependent phosphatidate cytidylyltransferase catalyzes the conversion of PA into CDP-diacylglycerol. Fifth, CDP-diacylglycerol--glycerol-3-phosphate 3-phosphatidyltransferase synthesizes phosphatidylglycerophosphate (PGP). Sixth, phosphatidylglycerophosphatase and protein-tyrosine phosphatase dephosphorylates PGP to form phosphatidylglycerol (PG). Last, cardiolipin synthase catalyzes the synthesis of cardiolipin by transferring a phosphatidyl group from a second CDP-diacylglycerol to PG. It requires a divalent metal cation cofactor.

Proteins
Glycerol-3-phosphate dehydrogenase [NAD(+)], cytoplasmic (GPD1, P21695); 1-Acyl-sn-glycerol-3-phosphate acyltransferase epsilon (AGPAT5, Q9NUQ2); Phosphatidate cytidylyltransferase 2 (CDS2, O95674); CDP-diacylglycerol--glycerol-3-phosphate 3-phosphatidyltransferase, mitochondrial (PGS1, Q32NB8); Phosphatidylglycerophosphatase and protein-tyrosine phosphatase 1 (PTPMT1, Q8WUK0); Cardiolipin synthase (CRLS1, Q9UJA2); Glycerol-3-phosphate acyltransferase

Genes in the diagram
GPAM

Metabolites
Anteisotridecanoyl-CoA; CDP-DG(a-13:0/a-13:0); CDP-DG(a-13:0/i-24:0); Coenzyme A; Cytidine monophosphate; Cytidine triphosphate; Dihydroxyacetone phosphate; Glycerol 3-phosphate; Hydrogen Ion; LysoPA(a-13:0/0:0); NAD; NADH; PA(a-13:0/a-13:0); PG(16:0/16:0); PGP(a-13:0/a-13:0); Phosphate; Pyrophosphate; Water

Reactions among these elements
1. Dihydroxyacetone phosphate + NADH => Glycerol 3-phosphate + NAD; catalyst: Glycerol-3-phosphate dehydrogenase [NAD(+)], cytoplasmic (GPD1)
2. Anteisotridecanoyl-CoA + Glycerol 3-phosphate => Coenzyme A + LysoPA(a-13:0/0:0); catalyst: Glycerol-3-phosphate acyltransferase (GPAM)
3. LysoPA(a-13:0/0:0) + Anteisotridecanoyl-CoA => PA(a-13:0/a-13:0) + Coenzyme A; catalyst: 1-Acyl-sn-glycerol-3-phosphate acyltransferase epsilon (AGPAT5)
4. Cytidine triphosphate + PA(a-13:0/a-13:0) => Pyrophosphate + CDP-DG(a-13:0/a-13:0); catalyst: Phosphatidate cytidylyltransferase 2 (CDS2)
5. CDP-DG(a-13:0/a-13:0) + Glycerol 3-phosphate => PGP(a-13:0/a-13:0) + Cytidine monophosphate; catalyst: CDP-diacylglycerol--glycerol-3-phosphate 3-phosphatidyltransferase, mitochondrial (PGS1)

References
PMID 16678169, PMID 21173190, PMID 22409430, PMID 16460752, PMID 24549054, PMID 7772607, PMID 14702039, PMID 17974005